Organism: Homo sapiens
Category: Metabolic

Description
A triglyceride (TG, triacylglycerol, TAG, or triacylglyceride) is an ester derived from glycerol and three fatty acids. Triglycerides are the main constituents of body fat in humans and other animals, as well as vegetable fat. They are also present in the blood to enable the bidirectional transference of adipose fat and blood glucose from the liver, and are a major component of human skin oils. (Wikipedia) De novo biosynthesis of triglycerides is also known as the phosphatidic acid pathway, and it is mainly associated with the liver and adipose tissue. All membrane-localized enzymes are coloured dark green in the image. First, dihydroxyacetone phosphate (or glycerone phosphate) from glycolysis is used by the cytosolic enzyme glycerol-3-phosphate dehydrogenase [NAD(+)] to synthesize sn-glycerol 3-phosphate. Second, the mitochondrial outer membrane enzyme glycerol-3-phosphate acyltransferase esterifies an acyl-group to the sn-1 position of sn-glycerol 3-phosphate to form 1-acyl-sn-glycerol 3-phosphate (lysophosphatidic acid or LPA). The next three steps are localized to the endoplasmic reticulum membrane. The enzyme 1-acyl-sn-glycerol-3-phosphate acyltransferase converts LPA into phosphatidic acid (1,2-diacyl-sn-glycerol 3-phosphate) by esterifying an acyl-group to the sn-2 position of the glycerol backbone. Next, magnesium-dependent phosphatidate phosphatase catalyzes the conversion of phosphatidic acid into diacylglycerol. Last, the enzyme diacylglycerol O-acyltransferase synthesizes triacylglycerol from diacylglycerol and a fatty acyl-CoA.

Reactions and transport
1. NADH + Dihydroxyacetone phosphate + Hydrogen Ion => NAD + Glycerol 3-phosphate; catalysed by Glycerol-3-phosphate dehydrogenase [NAD(+)], cytoplasmic (GPD1)
2. Linoleoyl-CoA + Glycerol 3-phosphate => Coenzyme A + LPA(18:2(9Z,12Z)/0:0); catalysed by Glycerol-3-phosphate acyltransferase 1, mitochondrial (GPAM)
3. Nervonoyl-CoA + LPA(18:2(9Z,12Z)/0:0) => Coenzyme A + PA(18:2(9Z,12Z)/24:1(15Z)); catalysed by 1-acyl-sn-glycerol-3-phosphate acyltransferase alpha (AGPAT1)
4. Water + PA(18:2(9Z,12Z)/24:1(15Z)) => DG(18:2(9Z,12Z)/24:1(15Z)/0:0) + Phosphate; catalysed by Phosphatidate phosphatase LPIN1 (LPIN1)
5. DG(18:2(9Z,12Z)/24:1(15Z)/0:0) + Docosadienoyl-CoA => Coenzyme A + TG(18:2(9Z,12Z)/24:1(15Z)/22:2(13Z,16Z)); catalysed by Diacylglycerol O-acyltransferase 1 (DGAT1)

Linked pathways
Glycolysis via Dihydroxyacetone phosphate

Proteins
Glycerol-3-phosphate acyltransferase 1, mitochondrial (GPAM, Q9HCL2); Glycerol-3-phosphate dehydrogenase [NAD(+)], cytoplasmic (GPD1, P21695); 1-acyl-sn-glycerol-3-phosphate acyltransferase alpha (AGPAT1, Q99943); Diacylglycerol O-acyltransferase 1 (DGAT1, O75907); Phosphatidate phosphatase LPIN1 (LPIN1, Q14693)

Metabolites
Coenzyme A; DG(18:2(9Z,12Z)/24:1(15Z)/0:0); Dihydroxyacetone phosphate; Docosadienoyl-CoA; Glycerol 3-phosphate; Hydrogen Ion; LPA(18:2(9Z,12Z)/0:0); Linoleoyl-CoA; NAD; NADH; Nervonoyl-CoA; PA(18:2(9Z,12Z)/24:1(15Z)); Phosphate; TG(18:2(9Z,12Z)/24:1(15Z)/22:2(13Z,16Z)); Water

References
PMID 18238778, PMID 21873652, PMID 16214399, PMID 8944226, PMID 24549054, PMID 7772607, PMID 14702039, PMID 17974005

Pathway: De Novo Triacylglycerol Biosynthesis TG(18:2(9Z,12Z)/24:1(15Z)/22:2(13Z,16Z)) (SMP0024280, PW025155)